Glycine, serine and threonine metabolism in an organism or community that the file does not name
Subsystem of SRR9220547.asm1 (Gibbons-Lab/2021_microbiome_course_data), a genome-scale metabolic model of an organism or community that the file does not name. It holds 6 reactions and 9 genes.
The model file names no subsystems; reactions are grouped by the subsystem or pathway that their identifiers have in BiGG, VMH, KEGG or MetaCyc, so a group may be only a fragment of its pathway.

1. CHOLD3
   Choline + Nicotinamide adenine dinucleotide phosphate → Betaine aldehyde + H+ + Nicotinamide adenine dinucleotide phosphate - reduced  (cytosol)
   Genes: k141_483_11

2. Betaine-aldehyde dehydrogenase (BETALDHx), EC 1.2.1.8
   Betaine aldehyde + H2O + Nicotinamide adenine dinucleotide → Glycine betaine + 2 H+ + Nicotinamide adenine dinucleotide - reduced  (cytosol)
   Genes: k141_779_20

3. L-cysteine (CYS), EC 4.2.1.22, 4.4.1.1
   Hydrogen sulfide + L-Serine ⇌ L-Cysteine + H2O  (cytosol)
   Genes: k141_477_5

4. Glycine-cleavage complex (GCCa), EC 1.4.4.2
   Glycine + H+ + Lipoylprotein S2X → S Aminomethyldihydrolipoylprotein CH6NS2X + CO2  (cytosol)
   Genes: k141_1321_73 or (k141_1321_73 and k141_775_53)

5. 2-Oxobutanoate dehydrogenase, cytosolic (OBDHc)
   2-Oxobutanoate + Coenzyme A + Nicotinamide adenine dinucleotide → CO2 + Nicotinamide adenine dinucleotide - reduced + Propanoyl-CoA  (cytosol)
   Genes: (k141_775_54 and k141_775_55 and k141_775_56) or (k141_775_53 and k141_775_54 and k141_775_55 and k141_775_56)

6. Serine racemase (SERR), EC 5.1.1.10, 5.1.1.18
   L-Serine ⇌ D-Serine  (cytosol)
   Genes: k141_88_7